Lactobacillus rapi DSM 19907 = JCM 15042 (Tjmoutinho/Lactobacillus): Cysteine and methionine metabolism
Organism: Lentilactobacillus rapi DSM 19907 = JCM 15042
14 reactions and 19 genes.
The model file names no subsystems; reactions are grouped by the subsystem or pathway that their identifiers have in BiGG, VMH, KEGG or MetaCyc, so a group may be only a fragment of its pathway.

1. acetyl-CoA:L-serine O-acetyltransferase, EC 2.3.1.30
   Acetyl-CoA + L-Serine -> CoA + O-Acetyl-L-serine  (cytosol)
   Genes: 1423795_._4_._peg_._1123

2. Methylthioadenosine methylthioribohydrolase, EC 3.2.2.16, 3.2.2.9
   H2O + 5-Methylthioadenosine <-> Adenine + 5-Methylthio-D-ribose  (cytosol)
   Genes: 1423795_._4_._peg_._2528 and 1423795_._4_._peg_._2528

3. S-Adenosyl-L-homocysteine homocysteinylribohydrolase, EC 3.2.2.9
   H2O + S-Adenosyl-homocysteine <-> Adenine + S-Ribosylhomocysteine  (cytosol)
   Genes: 1423795_._4_._peg_._2528 and 1423795_._4_._peg_._2528

4. L-Cysteine hydrogen-sulfide-lyase (deaminating; pyruvate-forming), EC 4.1.99.1, 4.4.1.1, 4.4.1.28
   H2O + L-Cysteine -> NH3 + Pyruvate + H+ + H2S  (cytosol)
   Genes: 1423795_._4_._peg_._1124

5. 3-sulfolactate bisulfite-lyase, EC 4.4.1.24
   3-Sulfolactate <-> Pyruvate + Sulfite  (cytosol)
   Genes: 1423795_._4_._peg_._1683

6. O4-succinyl-L-homoserine:hydrogen sulfide S-(3-amino-3-carboxypropyl)transferase, EC 2.5.1.-, 2.5.1.48
   H2S + O-Succinyl-L-homoserine -> Succinate + Homocysteine  (cytosol)
   Genes: 1423795_._4_._peg_._1021 or 1423795_._4_._peg_._1022 or 1423795_._4_._peg_._1023 or 1423795_._4_._peg_._3386 or 1423795_._4_._peg_._3904

7. 5-Methyltetrahydropteroyltri-L-glutamate:L-homocysteine S-methyltransferase, EC 2.1.1.14
   Homocysteine + 5-Methyltetrahydropteroyltri-L-glutamate <-> L-Methionine + Tetrahydropteroyltri-L-glutamate  (cytosol)
   Genes: 1423795_._4_._peg_._1120 or 1423795_._4_._peg_._1121

8. ATP:L-methionine S-adenosyltransferase, EC 2.5.1.6
   H2O + ATP + L-Methionine -> Phosphate + PPi + S-Adenosyl-L-methionine + H+  (cytosol)
   Genes: 1423795_._4_._peg_._724

9. 2-keto-4-methylthiobutyrate transamination, EC 2.6.1.5, 2.6.1.57
   L-Glutamate + 4-methylthio 2-oxobutyrate <-> 2-Oxoglutarate + L-Methionine  (cytosol)
   Genes: 1423795_._4_._peg_._1990

10. O-acetyl-L-homoserine:hydrogen sulfide S-(3-amino-3-carboxypropyl)transferase, EC 2.5.1.49, 4.2.99.10
   H2S + O-Acetyl-L-homoserine -> Acetate + Homocysteine  (cytosol)
   Genes: 1423795_._4_._peg_._1021 or 1423795_._4_._peg_._1022 or 1423795_._4_._peg_._1023 or 1423795_._4_._peg_._3386 or 1423795_._4_._peg_._3904

11. Acetyl-CoA:L-homoserine O-acetyltransferase, EC 2.3.1.31
   Acetyl-CoA + L-Homoserine -> CoA + O-Acetyl-L-homoserine  (cytosol)
   Genes: 1423795_._4_._peg_._3382 or 1423795_._4_._peg_._3383

12. O-acetyl-L-homoserine acetate-lyase (L-homocysteine forming)
   H2S2O3 + O-Acetyl-L-homoserine + trdrd -> Acetate + H+ + Sulfite + Homocysteine + trdox  (cytosol)
   Genes: 1423795_._4_._peg_._1021 or 1423795_._4_._peg_._1022 or 1423795_._4_._peg_._1023 or 1423795_._4_._peg_._3386 or 1423795_._4_._peg_._3904

13. 3-Mercaptolactate:NAD+ oxidoreductase, EC 1.1.1.27
   NAD + 3-Mercaptolactate <-> NADH + H+ + Mercaptopyruvate  (cytosol)
   Genes: 1423795_._4_._peg_._1016 or 1423795_._4_._peg_._1468 or 1423795_._4_._peg_._3451

14. Succinyl-CoA:L-homoserine O-succinyltransferase, EC 2.3.1.46
   Succinyl-CoA + L-Homoserine -> CoA + O-Succinyl-L-homoserine  (cytosol)
   Genes: 1423795_._4_._peg_._3905

Genes: 1423795_._4_._peg_._1123, 1423795_._4_._peg_._2528, 1423795_._4_._peg_._1021, 1423795_._4_._peg_._1022, 1423795_._4_._peg_._1023, 1423795_._4_._peg_._3386, 1423795_._4_._peg_._3904, 1423795_._4_._peg_._1120, 1423795_._4_._peg_._1121, 1423795_._4_._peg_._1124, 1423795_._4_._peg_._724, 1423795_._4_._peg_._3382, 1423795_._4_._peg_._3383, 1423795_._4_._peg_._1016, 1423795_._4_._peg_._1468, 1423795_._4_._peg_._3451, 1423795_._4_._peg_._1683, 1423795_._4_._peg_._1990, 1423795_._4_._peg_._3905